Pathway: Degradation of aromatic compounds - Microbacterium suwonense
KEGG pathway msuw01220
Organism: Microbacterium suwonense (Prokaryotes > Bacteria > Actinomycetota > Microbacterium)
Derived from the reference map by orthology, which does not show that the pathway is active here.
Class: Pathway map

Trans-cinnamate degradation, trans-cinnamate => acetyl-CoA (module M00545, partly present):
1. trans-Cinnamate => cis-3-(3-Carboxyethenyl)-3,5-cyclohexadiene-1,2-diol. trans-Cinnamate + Oxygen + NADH + H+ <=> cis-3-(3-Carboxyethenyl)-3,5-cyclohexadiene-1,2-diol + NAD+ (R06783, EC 1.14.12.19). Catalysed by 3-phenylpropionate/trans-cinnamate dioxygenase ferredoxin reductase component: GCM10025863_20660; 3-phenylpropionate/trans-cinnamate dioxygenase ferredoxin component: GCM10025863_07060.
2. cis-3-(3-Carboxyethenyl)-3,5-cyclohexadiene-1,2-diol => trans-2,3-Dihydroxycinnamate. Reaction R06785. No gene is listed for this step.
3. From the substrate of step 1: trans-Cinnamate => trans-3-Hydroxycinnamate. Reaction R06781. No gene is listed for this step.
4. trans-3-Hydroxycinnamate => trans-2,3-Dihydroxycinnamate. trans-3-Hydroxycinnamate + Oxygen + NADH + H+ <=> trans-2,3-Dihydroxycinnamate + H2O + NAD+ (R06787, EC 1.14.13.127). Catalysed by 3-(3-hydroxy-phenyl)propionate hydroxylase: GCM10025863_18870, mhpA_2 (GCM10025863_18920).
5. trans-2,3-Dihydroxycinnamate => 2-Hydroxy-6-ketononatrienedioate. trans-2,3-Dihydroxycinnamate + Oxygen <=> 2-Hydroxy-6-ketononatrienedioate (R06788, EC 1.13.11.16). Catalysed by 2,3-dihydroxyphenylpropionate 1,2-dioxygenase: GCM10025863_18970.
6. 2-Hydroxy-6-ketononatrienedioate => 2-Hydroxy-2,4-pentadienoate. 2-Hydroxy-6-ketononatrienedioate + H2O <=> 2-Hydroxy-2,4-pentadienoate + Fumarate (R06789, EC 3.7.1.14). Catalysed by 2-hydroxy-6-oxonona-2,4-dienedioate hydrolase: GCM10025863_18960.
7. 2-Hydroxy-2,4-pentadienoate => 4-Hydroxy-2-oxopentanoate. 2-Hydroxy-2,4-pentadienoate + H2O <=> 4-Hydroxy-2-oxopentanoate (R02601, EC 4.2.1.80). Catalysed by 2-keto-4-pentenoate hydratase: mhpD (GCM10025863_18950).
8. 4-Hydroxy-2-oxopentanoate => Acetaldehyde. Reaction R00750. No gene is listed for this step.
9. Acetaldehyde => Acetyl-CoA. Reaction R00228. No gene is listed for this step.

Homoprotocatechuate degradation, homoprotocatechuate => 2-oxohept-3-enedioate (module M00533, partly present):
1. 3,4-Dihydroxyphenylacetate => 2-Hydroxy-5-carboxymethylmuconate semialdehyde. Reaction R03303. No gene is listed for this step.
2. 2-Hydroxy-5-carboxymethylmuconate semialdehyde => 5-Carboxymethyl-2-hydroxymuconate. 2-Hydroxy-5-carboxymethylmuconate semialdehyde + NAD+ + H2O <=> 5-Carboxymethyl-2-hydroxymuconate + NADH + H+ (R04418, EC 1.2.1.60). Catalysed by 5-carboxymethyl-2-hydroxymuconic-semialdehyde dehydrogenase: GCM10025863_16510.
3. 5-Carboxymethyl-2-hydroxymuconate => 5-Carboxy-2-oxohept-3-enedioate. Reaction R04379. No gene is listed for this step.
4. 5-Carboxy-2-oxohept-3-enedioate => 2-Hydroxyhepta-2,4-dienedioate. 5-Carboxy-2-oxohept-3-enedioate <=> 2-Hydroxyhepta-2,4-dienedioate + CO2 (R04380, EC 4.1.1.68). Catalysed by 5-oxopent-3-ene-1,2,5-tricarboxylate decarboxylase / 2-hydroxyhepta-2,4-diene-1,7-dioate isomerase: GCM10025863_16490.
5. 2-Hydroxyhepta-2,4-dienedioate => 2-Oxohept-3-enedioate. 2-Oxohept-3-enedioate <=> 2-Hydroxyhepta-2,4-dienedioate (R04134, EC 5.3.3.-). Catalysed by 5-oxopent-3-ene-1,2,5-tricarboxylate decarboxylase / 2-hydroxyhepta-2,4-diene-1,7-dioate isomerase: GCM10025863_16490.

Further reactions:
  Succinate + 2-Hydroxy-2,4-pentadienoate => 2-Hydroxy-6-oxonona-2,4-diene-1,9-dioate. 2-Hydroxy-2,4-pentadienoate + Succinate <=> 2-Hydroxy-6-oxonona-2,4-diene-1,9-dioate + H2O (R02603, EC 3.7.1.14). Catalysed by 2-hydroxy-6-oxonona-2,4-dienedioate hydrolase: GCM10025863_18960.
  Adipate semialdehyde => Adipate. Adipate semialdehyde + NADP+ + H2O <=> Adipate + NADPH + H+ (R05099, EC 1.2.1.4). Catalysed by NADP-dependent aldehyde dehydrogenase: GCM10025863_16690.
  3-(3-Hydroxyphenyl)propanoic acid => 3-(2,3-Dihydroxyphenyl)propanoate. 3-(3-Hydroxyphenyl)propanoic acid + Oxygen + NADH + H+ <=> 3-(2,3-Dihydroxyphenyl)propanoate + H2O + NAD+ (R06786, EC 1.14.13.127). Catalysed by 3-(3-hydroxy-phenyl)propionate hydroxylase: GCM10025863_18870, mhpA_2.
  3-(2,3-Dihydroxyphenyl)propanoate => 2-Hydroxy-6-oxonona-2,4-diene-1,9-dioate. 3-(2,3-Dihydroxyphenyl)propanoate + Oxygen <=> 2-Hydroxy-6-oxonona-2,4-diene-1,9-dioate (R04376, EC 1.13.11.16). Catalysed by 2,3-dihydroxyphenylpropionate 1,2-dioxygenase: GCM10025863_18970.
  Phenylpropanoate => cis-3-(Carboxy-ethyl)-3,5-cyclo-hexadiene-1,2-diol. Phenylpropanoate + Oxygen + NADH + H+ <=> cis-3-(Carboxy-ethyl)-3,5-cyclo-hexadiene-1,2-diol + NAD+ (R06782, EC 1.14.12.19). Catalysed by 3-phenylpropionate/trans-cinnamate dioxygenase ferredoxin reductase component: GCM10025863_20660; 3-phenylpropionate/trans-cinnamate dioxygenase ferredoxin component: GCM10025863_07060.
